Butanoate metabolism in Escherichia coli KTE145
Subsystem of AGORA2 Escherichia coli KTE145, a genome-scale metabolic model of Escherichia coli KTE145, version 2.01. It holds 11 reactions and 12 genes.

reaction | equation | compartment | EC | gene rule | PMID
2-hydroxyglutarate dehydrogenase | 2-Oxoglutarate + H+ + NADH <-> 2-hydroxyglutarate + NAD+ | cytosol | 1.1.99.2 | WP_001350145.1 | -
Acetyl-CoA:acetoacetyl-CoA transferase, reversible | Acetoacetyl-CoA + Acetate <-> Acetoacetate + Acetyl-CoA | cytosol | 2.8.3.8 | (WK5_RS14330 or WK5_RS11350) and (WK5_RS11355 or WK5_RS14330) | -
(R)-3-Hydroxybutanoate:NAD+ oxidoreductase | (R)-3-hydroxybutyrate + NAD+ <-> Acetoacetate + H+ + NADH | cytosol | 1.1.1.30 | WK5_RS08865 | -
Acetyl-CoA:butyrate-CoA transferase, reversible | Acetate + Butanoyl-CoA <-> Acetyl-CoA + Butyrate | cytosol | 2.8.3.8 | (WK5_RS14330 or WK5_RS11350) and (WK5_RS14330 or WK5_RS11355) | -
glutaryl-CoA dehydrogenase | FAD + glutaryl-CoA(5-) + H+ -> crotonoyl-CoA(4-) + CO2 + FADH2 | cytosol | 1.3.8.6 | - | -
acyl-CoA dehydrogenase (butanoyl-CoA) | crotonoyl-CoA(4-) + H+ + NADH <-> Butanoyl-CoA + NAD+ | cytosol | 1.3.8.1 | WK5_RS21040 | -
malate decarboxylating oxidoreductase (decarboxylating) | D-Malate + NAD+ -> CO2 + NADH + Pyruvate | cytosol | 1.1.1.83 | WK5_RS0123420 and WK5_RS0123420 | -
acetoacetyl-CoA reductase reversible | Acetoacetyl-CoA + H+ + NADPH -> (S)-3-hydroxybutanoyl-CoA(4-) + NADP+ | cytosol | - | WP_000982270.1 or WP_000982270.1 | -
(S)-3-Hydroxybutanoyl-coa[c] 3-epimerase | (S)-3-hydroxybutanoyl-CoA(4-) <-> (R)-3-hydroxybutanoyl-CoA(4-) | cytosol | 5.1.2.3 | (WK5_RS10780 or WK5_RS02995) or (WK5_RS10780 or WK5_RS02995) | -
succinate-semialdehyde dehydrogenase (NAD), reversible | H2O + NAD+ + Succinic semialdehyde <-> 2 H+ + NADH + Succinate | cytosol | 1.2.1.16, 1.2.1.24 | WK5_RS15010 | -
succinate-semialdehyde dehydrogenase (NADP), reversible | H2O + NADP+ + Succinic semialdehyde <-> 2 H+ + NADPH + Succinate | cytosol | 1.2.1.16 | WK5_RS09255 | -